Pathway: Nicotinate and nicotinamide metabolism - Rickettsia rickettsii Colombia
KEGG pathway rrc00760
Organism: Rickettsia rickettsii Colombia (Prokaryotes > Bacteria > Alphaproteobacteria > Rickettsia)
Derived from the reference map by orthology, which does not show that the pathway is active here.
Class: Metabolism > Metabolism of cofactors and vitamins

[Reactions]
- Succinate semialdehyde => Succinate. Succinate semialdehyde + NAD+ + H2O <=> Succinate + NADH + H+ (R00713, EC 1.2.1.16). Catalysed by succinate-semialdehyde dehydrogenase / glutarate-semialdehyde dehydrogenase: RPL_03495.
- Succinate semialdehyde => Succinate. Succinate semialdehyde + NADP+ + H2O <=> Succinate + NADPH + H+ (R00714, EC 1.2.1.16, 1.2.1.79). Catalysed by succinate-semialdehyde dehydrogenase / glutarate-semialdehyde dehydrogenase: RPL_03495.
- NAD+ => NADP+. ATP + NAD+ <=> ADP + NADP+ (R00104, EC 2.7.1.23). Catalysed by NAD+ kinase: ppnK (RPL_03450).
- NAD+ <=> NADP+. NADPH + NAD+ + H+ <=> NADP+ + NADH + H+ (R13176, EC 7.1.1.1). Catalysed by proton-translocating NAD(P)+ transhydrogenase subunit alpha: RPL_07335, RPL_07340; proton-translocating NAD(P)+ transhydrogenase subunit beta: RPL_00610.
